Cardiolipin Biosynthesis CL(15:0/i-15:0/i-16:0/23:0) (PW281303)

Organism: Mus musculus
Category: Metabolic
Propagated by homology from PW206827

Summary
Cardiolipin (CL) is an important component of the inner mitochondrial membrane where it constitutes about 20% of the total lipid composition. It is essential for the optimal function of numerous enzymes that are involved in mitochondrial energy metabolism (Wikipedia). Cardiolipin biosynthesis occurs mainly in the mitochondria, but there also exists an alternative synthesis route for CDP-diacylglycerol that takes place in the endoplasmic reticulum. This second route may supplement this pathway. All membrane-localized enzymes are coloured dark green in the image. First, dihydroxyacetone phosphate (or glycerone phosphate) from glycolysis is used by the cytosolic enzyme glycerol-3-phosphate dehydrogenase [NAD(+)] to synthesize sn-glycerol 3-phosphate. Second, the mitochondrial outer membrane enzyme glycerol-3-phosphate acyltransferase esterifies an acyl-group to the sn-1 position of sn-glycerol 3-phosphate to form 1-acyl-sn-glycerol 3-phosphate (lysophosphatidic acid or LPA). Third, the enzyme 1-acyl-sn-glycerol-3-phosphate acyltransferase converts LPA into phosphatidic acid (PA or 1,2-diacyl-sn-glycerol 3-phosphate) by esterifying an acyl-group to the sn-2 position of the glycerol backbone. PA is then transferred to the inner mitochondrial membrane to continue cardiolipin synthesis. Fourth, magnesium-dependent phosphatidate cytidylyltransferase catalyzes the conversion of PA into CDP-diacylglycerol. Fifth, CDP-diacylglycerol--glycerol-3-phosphate 3-phosphatidyltransferase synthesizes phosphatidylglycerophosphate (PGP). Sixth, phosphatidylglycerophosphatase and protein-tyrosine phosphatase dephosphorylates PGP to form phosphatidylglycerol (PG). Last, cardiolipin synthase catalyzes the synthesis of cardiolipin by transferring a phosphatidyl group from a second CDP-diacylglycerol to PG. It requires a divalent metal cation cofactor.